KEGG-1 (Salb-GEM): Sphingolipid metabolism
Organism: Streptomyces albus J1074
4 reactions and 4 genes.

1. Sphinganine-1-phosphate pamlmitaldehyde-lyase (R02464), EC 4.1.2.27
   Sphinganine 1-phosphate => Ethanolamine phosphate + Hexadecanal  (system)
   Genes: WP_037629490.1
   Note: Included by getKEGGModelFromOrganism (using HMMs)

2. sphingosine-1-phosphate palmitaldehyde-lyase (phosphoethanolamine-forming) (R06516), EC 4.1.2.27, 4.1.2.-
   Sphingosine 1-phosphate <=> Ethanolamine phosphate + Hexadecenal  (system)
   Genes: WP_037629490.1
   Note: Included by getKEGGModelFromOrganism (using HMMs)

3. beta-D-Galactosyl-1,4-beta-D-glucosylceramide galactohydrolase (R03355), EC 3.2.1.23
   H2O + beta-D-Galactosyl-(1->4)-beta-D-glucosyl-(1<->1)-ceramide <=> D-Galactose + beta-D-Glucosyl-(1<->1)-ceramide  (system)
   Genes: WP_015506823.1 or WP_015507144.1
   Note: Included by getKEGGModelFromOrganism (using HMMs)

4. Sulfatide sulfohydrolase; (R04856), EC 3.1.6.1, 3.1.6.8
   H2O + Sulfatide => Sulfate + Galactosylceramide  (system)
   Genes: WP_015508277.1
   Note: Included by getKEGGModelFromOrganism (using HMMs)

Genes: WP_037629490.1, WP_015506823.1, WP_015507144.1, WP_015508277.1